BPE_RA12 (Devlin-Moyer/macaw): Citrate cycle (TCA cycle)
Organism: an organism or community that the file does not name
13 reactions and 16 genes.

1. (S)-malate:NAD+ oxidoreductase (R00342), EC 1.1.1.37, 1.1.1.299
   NAD+ + (S)-Malate <-> NADH + Oxaloacetate + H+  (system)
   Genes: BP2365

2. acetyl-CoA:oxaloacetate C-acetyltransferase (thioester-hydrolysing) (R00351), EC 2.3.3.1, 2.3.3.3, 2.3.3.16
   CoA + Citrate <-> H2O + Acetyl-CoA + Oxaloacetate  (system)
   Genes: BP1352 or BP2358

3. succinyl-CoA:acetate CoA-transferase (R10343), EC 2.8.3.18
   Acetate + Succinyl-CoA <-> Acetyl-CoA + Succinate  (system)
   Genes: BP2031

4. Succinate:CoA ligase (ADP-forming) (R00405), EC 6.2.1.5
   ATP + CoA + Succinate <-> ADP + Orthophosphate + Succinyl-CoA  (system)
   Genes: BP2540 or BP2541

5. succinyl-CoA:enzyme N6-(dihydrolipoyl)lysine S-succinyltransferase (R02570), EC 2.3.1.61
   Succinyl-CoA + Enzyme N6-(dihydrolipoyl)lysine <-> CoA + [Dihydrolipoyllysine-residue succinyltransferase] S-succinyldihydrolipoyllysine  (system)
   Genes: BP1125

6. succinate:quinone oxidoreductase (R02164), EC 1.3.5.1, 1.3.5.4
   Succinate + Quinone <-> Fumarate + Hydroquinone (C15603)  (system)
   Genes: BP2361 or BP2360 or BP2363 or BP2362

7. (S)-malate hydro-lyase (fumarate-forming) (R01082), EC 4.2.1.2
   (S)-Malate <-> H2O + Fumarate  (system)
   Genes: BP0248

8. citrate hydro-lyase (cis-aconitate-forming) (R01325), EC 4.2.1.3
   Citrate <-> H2O + cis-Aconitate  (system)
   Genes: BP2014 or BP2021

9. isocitrate hydro-lyase (cis-aconitate-forming) (R01900), EC 4.2.1.3
   Isocitrate <-> H2O + cis-Aconitate  (system)
   Genes: BP2014 or BP2021

10. Isocitrate:NADP+ oxidoreductase (R01899), EC 1.1.1.42
   NADP+ + Isocitrate <-> NADPH + H+ + Oxalosuccinate  (system)
   Genes: BP2488

11. oxalosuccinate carboxy-lyase (2-oxoglutarate-forming) (R00268), EC 1.1.1.42
   Oxalosuccinate <-> CO2 + 2-Oxoglutarate  (system)
   Genes: BP2488

12. 2-Oxoglutarate:Thiamin diphosphate 2-oxidoreductase(decarboxylating (R00621), EC 1.2.4.2
   2-Oxoglutarate + Thiamin diphosphate -> CO2 + 3-Carboxy-1-hydroxypropyl-ThPP  (system)
   Genes: BP1124

13. 3-Carboxy-1-hydroxypropyl-ThPP:lipoamde (R03316), EC 1.2.4.2
   3-Carboxy-1-hydroxypropyl-ThPP + Enzyme N6-(lipoyl)lysine -> Thiamin diphosphate + [Dihydrolipoyllysine-residue succinyltransferase] S-succinyldihydrolipoyllysine  (system)
   Genes: BP1124

Genes: BP2488, BP2365, BP1352, BP2358, BP2540, BP2541, BP1124, BP0248, BP2014, BP2021, BP2361, BP2360, BP2363, BP2362, BP1125, BP2031